Gut microbiome atlas model msp_0138: Phenylalanine, tyrosine and tryptophan biosynthesis
Organism: Bifidobacterium pseudocatenulatum (metagenomic species pangenome msp_0138)
17 reactions.
The model file names no subsystems; reactions are grouped by the subsystem or pathway that their identifiers have in BiGG, VMH, KEGG or MetaCyc, so a group may be only a fragment of its pathway.

reaction | equation | compartment | EC | gene rule | PMID
rxn00474: L-Serine hydro-lyase (adding indoleglycerol-phosphate) | L-Serine + indol → H2O + L-Tryptophan | cytosol | 4.2.1.20 | - | -
rxn00490: L-Arogenate hydro-lyase (decarboxylating) | H+ + Pretyrosine → H2O + CO2 + L-Phenylalanine | cytosol | 4.2.1.51, 4.2.1.91 | - | -
rxn01332: Phosphoenolpyruvate:D-erythrose-4-phosphate | H2O + Phosphoenolpyruvate + D-Erythrose4-phosphate → Phosphate + H+ + DAHP | cytosol | 2.5.1.54, 4.1.2.15 | - | -
rxn02212: 2-Dehydro-3-deoxy-D-arabino-heptonate 7-phosphate phosphate-lyase | DAHP → Phosphate + H+ + 5-Dehydroquinate | cytosol | 4.2.3.4, 4.6.1.3 | - | -
rxn02213: 3-Dehydroquinate hydro-lyase | 5-Dehydroquinate → H2O + 3-Dehydroshikimate | cytosol | 4.2.1.10 | - | -
rxn01740: Shikimate:NADP+ 5-oxidoreductase | NADP + Shikimate ⇌ NADPH + H+ + 3-Dehydroshikimate | cytosol | 1.1.1.25, 1.1.1.282 | - | -
rxn01682: (1S,2R)-1-C-(indol-3-yl)glycerol 3-phosphate | Glyceraldehyde3-phosphate + indol → Indoleglycerol phosphate | cytosol | 4.1.2.8, 4.2.1.20 | - | -
rxn01739: ATP:shikimate 3-phosphotransferase | ATP + Shikimate → ADP + 3-phosphoshikimate | cytosol | 2.7.1.71 | - | -
rxn02476: Phosphoenolpyruvate:3-phosphoshikimate | Phosphoenolpyruvate + 3-phosphoshikimate ⇌ Phosphate + H+ + 5-O--1-Carboxyvinyl-3-phosphoshikimate | cytosol | 2.5.1.19 | - | -
rxn01255: 5-O-(1-Carboxyvinyl)-3-phosphoshikimate phosphate-lyase | 5-O--1-Carboxyvinyl-3-phosphoshikimate → Phosphate + H+ + Chorismate | cytosol | 4.2.3.5 | - | -
rxn00726: Chorismate pyruvate-lyase (amino-accepting) | NH3 + Chorismate → H2O + Pyruvate + H+ + Anthranilate | cytosol | 4.1.3.27 | - | -
rxn00791: N-(5-Phospho-D-ribosyl)anthranilate:pyrophosphate | Anthranilate + PRPP → PPi + N-5-phosphoribosyl-anthranilate | cytosol | 2.4.2.18 | - | -
rxn02508: N-(5-Phospho-beta-D-ribosyl)anthranilate ketol-isomerase | N-5-phosphoribosyl-anthranilate ⇌ 1-(2-carboxyphenylamino)-1-deoxyribulose 5-phosphate | cytosol | 5.3.1.24 | - | -
rxn00727: Chorismate pyruvate-lyase (amino-accepting) | L-Glutamine + Chorismate → Pyruvate + L-Glutamate + H+ + Anthranilate | cytosol | 4.1.3.27 | - | -
rxn01256: Chorismate pyruvatemutase | Chorismate → Prephenate | cytosol | 5.4.99.5 | - | -
rxn01000: Prephenate hydro-lyase (decarboxylating) | H+ + Prephenate → H2O + CO2 + Phenylpyruvate | cytosol | 4.2.1.51, 4.2.1.91 | - | -
rxn01268: Prephenate:NAD+ oxidoreductase(decarboxylating) | NAD + Prephenate → NADH + CO2 + p-hydroxyphenylpyruvate | cytosol | 1.3.1.12, 1.3.1.43, 1.3.1.52 | - | -